Phenylalanine, tyrosine and tryptophan biosynthesis in an organism or community that the file does not name
Subsystem of 547043.6.PATRIC.KEGGprot.bhi (csbl/cdifficile_diet_interactions), a genome-scale metabolic model of an organism or community that the file does not name. It holds 17 reactions and 22 genes.
The model file names no subsystems; reactions are grouped by the subsystem or pathway that their identifiers have in BiGG, VMH, KEGG or MetaCyc, so a group may be only a fragment of its pathway.
Identifiers like bpsc:BBPC_0283 are KEGG genes, often of other species, which seem to stand in for this genome's matching genes.

- D-Erythrose4-phosphate + H2O + Phosphoenolpyruvate → DAHP + Phosphate in the cytosol. Dahpsyn-Rxn.N (EC 2.5.1.54, 4.1.2.15), encoded by bpsc:BBPC_0283 or bks:BBKW_0291.
- DAHP → Phosphate + 5-Dehydroquinate in the cytosol. 3-Dehydroquinate-Synthase-Rxn.D (EC 4.2.3.4), encoded by bpsc:BBPC_0804.
- 5-Dehydroquinate ⇌ H2O + 3-Dehydroshikimate in the cytosol. 3-DEHYDROQUINATE-DEHYDRATASE-RXN (EC 4.2.1.10), encoded by bpsc:BBPC_0805.
- Shikimate + NADP ⇌ 3-Dehydroshikimate + NADPH + H+ in the cytosol. Shikimate 5-Dehydrogenase (EC 1.1.1.25, 1.1.1.282), encoded by bpsc:BBPC_0932.
- Pretyrosine + H+ → H2O + CO2 + L-Phenylalanine in the cytosol. L-Arogenate hydro-lyase (decarboxylating) (EC 4.2.1.51, 4.2.1.91), encoded by svc:STVA_04140 or bpsc:BBPC_1236 or mye:AB431_16090 or haa:A5892_18630 or prag:EKN56_17810 or bbay:A4V04_08065 or vow:A9237_17550.
- Indoleglycerol phosphate ⇌ indol + Glyceraldehyde3-phosphate in the cytosol. (1S,2R)-1-C-(Indol-3-Yl)Glycerol 3-Phosphate D-Glyceraldehyde-3-Phosphate-Lyase (EC 4.1.2.8, 4.2.1.20), encoded by bpsc:BBPC_0987 or bpsc:BBPC_0986.
- L-Serine + indol → L-Tryptophan + H2O in the cytosol. L-Serine hydro-lyase (adding indoleglycerol-phosphate) (EC 4.2.1.122, 4.2.1.20), encoded by bpsc:BBPC_0987 or bpsc:BBPC_0986.
- ATP + Shikimate ⇌ ADP + H+ + 3-phosphoshikimate in the cytosol. ATP:shikimate 3-phosphotransferase (EC 2.7.1.71), encoded by bpsc:BBPC_0804.
- 3-phosphoshikimate + Phosphoenolpyruvate → 5-O--1-Carboxyvinyl-3-phosphoshikimate + Phosphate in the cytosol. 3-Phosphoshikimate 1-Carboxyvinyltransferase (EC 2.5.1.19), encoded by bpsc:BBPC_0770.
- 5-O--1-Carboxyvinyl-3-phosphoshikimate → Phosphate + Chorismate in the cytosol. Chorismate Synthase (EC 4.2.3.5), encoded by bpsc:BBPC_0803.
- L-Glutamine + Chorismate → Pyruvate + L-Glutamate + Anthranilate + H+ in the cytosol. ANS (EC 4.1.3.27), encoded by bpsc:BBPC_0988.
- Anthranilate + PRPP → N-5-phosphoribosyl-anthranilate + PPi + H+ in the cytosol. ANPRT (EC 2.4.2.18), encoded by bpsc:BBPC_1193 or daa:AKL17_1428.
- N-5-phosphoribosyl-anthranilate ⇌ 1-(2-carboxyphenylamino)-1-deoxyribulose 5-phosphate in the cytosol. Pra Isomerase (EC 5.3.1.24), encoded by bpsc:BBPC_0567.
- NH3 + Chorismate → H2O + Pyruvate + H+ + Anthranilate in the cytosol. Chorismate Pyruvate-Lyase (Amino-Accepting; Anthranilate-Forming) (EC 4.1.3.27), encoded by bpsc:BBPC_0988.
- Chorismate → Prephenate in the cytosol. Chorismate Mutase (EC 5.4.99.5), encoded by bpsc:BBPC_1236 or bpsc:BBPC_1601.
- Prephenate + NAD → p-hydroxyphenylpyruvate + NADH + CO2 in the cytosol. Prephenate Dehydrogenase (EC 1.3.1.12), encoded by bpsc:BBPC_1235.
- H+ + Prephenate → H2O + CO2 + Phenylpyruvate in the cytosol. Prephenate Dehydratase (EC 4.2.1.51, 4.2.1.91), encoded by svc:STVA_04140 or bpsc:BBPC_1236 or mye:AB431_16090 or haa:A5892_18630 or prag:EKN56_17810 or bbay:A4V04_08065 or vow:A9237_17550.